MDMAMB_231 (SysBioChalmers/EnzymeConstrained_humanModels): Starch and sucrose metabolism
Organism: Homo sapiens
26 reactions and 17 genes.

reaction | equation | compartment | EC | gene rule | PMID
HMR_3989 | H2O + maltose -> 2 glucose | extracellular | 3.2.1.20 | GAA or GANC | 1885588, 2141837, 3128290, 6362728, 7358666
HMR_4122 | H2O + 2 NAD+ + UDP-glucose -> 3 H+ + 2 NADH + UDP-glucuronate | cytosol | 1.1.1.22 | UGDH | 9737970, 9850599
HMR_4837 | H2O + trehalose -> 2 glucose | extracellular | 3.2.1.28 | PGGHG | 5125320, 8222277, 8773341, 9427547
HMR_9727 | UDP-glucose -> H+ + UDP + glycogen | cytosol | 2.4.1.11 | GYS1 or PPP1R3C or PPP1R3B | -
HMR_8568 | H2O + maltodecaose -> fructose + maltononaose | cytosol | 3.2.1.1 | AMY2B | -
HMR_8570: Alpha-Amylase | 2 H2O + maltononaose -> 2 fructose + maltoheptaose | cytosol | 3.2.1.1 | AMY2B | -
HMR_8572: Alpha-Amylase | H2O + maltoheptaose -> fructose + maltohexaose | cytosol | 3.2.1.1 | AMY2B | -
HMR_8574: Alpha-Amylase | H2O + maltohexaose -> fructose + maltopentaose | cytosol | 3.2.1.1 | AMY2B | -
HMR_8576: Alpha-Amylase | H2O + maltopentaose -> fructose + maltotetraose | cytosol | 3.2.1.1 | AMY2B | -
HMR_8578: Alpha-Amylase | H2O + maltotetraose -> fructose + maltotriose | cytosol | 3.2.1.1 | AMY2B | -
HMR_8591 | H2O + maltotriose -> glucose + maltose | cytosol | 3.2.1.20 | GANC | -
HMR_8587 | H2O + maltose -> 2 glucose | cytosol | 3.2.1.20 | GANC | -
HMR_8592 | H2O + maltotriose -> glucose + maltose | lysosome | 3.2.1.20 | GAA | -
HMR_8589 | H2O + maltose -> 2 glucose | lysosome | 3.2.1.20 | GAA | -
AMY2e: Alpha-Amylase, Extracellular (Glygn2 -> Glygn4) | 8 H2O + glycogenin G4G7 -> 8 glucose + Glycogen, Structure 4 (Glycogenin-1,6-{2[1,4-Glc], [1,4-Glc]}) | extracellular | 3.2.1.1 | SLC3A2 | -
TREH: Alpha, Alpha-Trehalase | H2O + trehalose -> 2 glucose | cytosol | 3.2.1.28 | PGGHG | -
r0093: UDPglucose Pyrophosphohydrolase | H2O + UDP-glucose -> 2 H+ + UMP + glucose-1-phosphate | extracellular | 3.6.1.45 | ENPP1 | 11579996, 11946484, 12429023, 12846830, 1315502, 2822037, 2848456, 3001038, 4403504, 7532398, 7860751, 8001561
HMR_5395 | glycogenin + 8 UDP-glucose -> glycogenin G8 + 8 H+ + 8 UDP | cytosol | 2.4.1.186 | GYG2 or GYG1 | 12133002, 4475632, 5810070
HMR_5396 | glycogenin G8 + 3 UDP-glucose -> glycogenin G11 + 3 H+ + 3 UDP | cytosol | 2.4.1.11 | GYG2 or GYS1 or GYG1 | 12133002, 4475632, 5810070
HMR_5397 | glycogenin G11 -> glycogenin G4G7 | cytosol | 2.4.1.18 | GBE1 | 12133002, 4475632, 5810070
HMR_5398 | glycogenin G4G7 + 3 Pi -> 3 glucose-1-phosphate + glycogenin G4G4 | cytosol | 2.4.1.1 | PYGL or PYGB | 12133002, 4475632, 5810070
HMR_8585: 3-Phospho-D-Glyceroyl-Phosphate:Alpha-D-Glucose-1-Phosphate 6-Phosphotransferase | 1,3-bisphospho-D-glycerate + glucose-1-phosphate -> 3-phospho-D-glycerate + glucose-1,6-bisphosphate | cytosol | 2.7.1.106 | PGM2L1 | -
HMR_5399 | glycogenin G4G4 -> glycogenin G7G1 | cytosol | 2.4.1.25 | AGL | 12133002, 4475632, 5810070
HMR_5400 | glycogenin G7G1 + H2O -> glucose + glycogenin G7 | cytosol | 3.2.1.33 | AGL | 12133002, 4475632, 5810070
HMR_5401 | glycogenin G7 + 7 Pi -> 7 glucose-1-phosphate + glycogenin | cytosol | 2.4.1.1 | PYGL or PYGB | 12133002, 4475632, 5810070
GLDBRAN: Glycogen Debranching Enzyme | glycogenin G4G4 + H2O -> glucose + glycogenin G7 | cytosol | 3.2.1.33 | AGL | 1374391

Genes: GAA, GANC, UGDH, PGGHG, GYG2, GYG1, GYS1, PPP1R3C, PPP1R3B, GBE1, PYGL, PYGB, AGL, AMY2B, PGM2L1, SLC3A2, ENPP1